Fatty Acid Degradation in an organism or community that the file does not name
Subsystem of zhow (y1zh2/the-GEM-of-Kosakonia), a genome-scale metabolic model of an organism or community that the file does not name. It holds 4 reactions and 3 genes.
The model file names no subsystems; reactions are grouped by the subsystem or pathway that their identifiers have in BiGG, VMH, KEGG or MetaCyc, so a group may be only a fragment of its pathway.

1. Acyl-CoA dehydrogenase (hexanoyl-CoA) (ACOAD2), EC 1.3.1.44
   H+ + Trans-Hex-2-enoyl-CoA + Nicotinamide adenine dinucleotide - reduced <=> Hexanoyl-CoA (n-C6:0CoA) + Nicotinamide adenine dinucleotide  (cytosol)
   Genes: orf03426

2. Acyl-CoA dehydrogenase (octanoyl-CoA) (ACOAD3), EC 1.3.99.3
   Nicotinamide adenine dinucleotide + Octanoyl-CoA (n-C8:0CoA) <=> H+ + Nicotinamide adenine dinucleotide - reduced + Trans-Oct-2-enoyl-CoA  (cytosol)
   Genes: orf03426

3. Fatty acid  CoA ligase  tetradecanoate (FACOAL140)
   ATP + Coenzyme A + Tetradecanoate (n-C14:0) => AMP + Diphosphate + Tetradecanoyl-CoA (n-C14:0CoA)  (cytosol)
   Genes: orf00650 or orf01707

4. Acyl-CoA dehydrogenase (tetradecanoyl-CoA) (ACOAD6), EC 1.3.99.3
   Nicotinamide adenine dinucleotide + Tetradecanoyl-CoA (n-C14:0CoA) <=> H+ + Nicotinamide adenine dinucleotide - reduced + Trans-Tetradec-2-enoyl-CoA  (cytosol)
   Genes: orf03426

Genes: orf03426, orf00650, orf01707